Lahtvee2016 - Automatically generated model for S. cerevisiae - temp33_1 (BioModels MODEL1511100022): genome-scale metabolic model of Saccharomyces cerevisiae

The model has 979 reactions, 1263 metabolites and 0 genes. Metabolites by compartment: cytosol 908, boundary 132, extracellular 131, mitochondria 92.

Subsystems (reactions, genes):
- Xchange reactions: 260, 0
- Transport, extracellular: 91, 0
- Salvage pathways: 54, 0
- Fatty acid biosynthesis: 49, 0
- Transport, mitochondrial: 43, 0
- Cytosolic fatty acid synthesis: 40, 0
- Phenylalanine, tyrosine, and tryptophan biosynthesis (aromatic amino acids): 32, 0
- Sterol biosynthesis: 30, 0
- Phospholipid biosynthesis: 22, 0
- Pyrimidine metabolism: 22, 0
- Sphingoglycolipid metabolism: 20, 0
- Purine metabolism: 19, 0
- Glycine, serine, and threonine metabolism: 18, 0
- Glycolysis / Gluconeogenesis: 16, 0
- Oxidative phosphorylation: 15, 0
- Arginine metabolism: 12, 0
- Glutamate metabolism (aminosugars metabolism): 12, 0
- Pantothenate and CoA metabolism: 12, 0
- Branched chain amino acid metabolism (valine, leucine, and isoleucine): 11, 0
- Glycerol metabolism (glycerolipid metabolism): 11, 0
- Citrate cycle (TCA cycle): 10, 0
- Complex Alcohol Metabolism: 10, 0
- For modelling purposes: 10, 0
- Cysteine metabolism: 9, 0
- Histidine metabolism: 9, 0
- Pentose phosphate pathway: 9, 0
- Transport, Extracellular: 9, 0
- Lysine metabolism: 8, 0
- Nucleotide Salvage Pathway: 8, 0
- Pyruvate metabolism: 8, 0
- Proline biosynthesis: 7, 0
- Alanine and aspartate metabolism: 6, 0
- Anaplerotic reactions: 5, 0
- Fructose and mannose metabolism: 5, 0
- Other: 5, 0
- Methionine metabolism: 4, 0
- NAD biosynthesis: 4, 0
- One carbon pool by folate: 4, 0
- Phospholipid Biosynthesis: 4, 0
- Trehalose metabolism: 4, 0
- Fatty acid degradation: 3, 0
- Folate metabolism: 3, 0
- Histidine biosynthesis: 3, 0
- Riboflavin metabolism: 3, 0
- Thiamine (vitamin B1) metabolism: 3, 0
- Citric Acid Cycle: 2, 0
- Galactose metabolism: 2, 0
- Glutathione metabolism: 2, 0
- Glycogen metabolism: 2, 0
- Glycoprotein metabolism: 2, 0
- Metabolism of other sugars: 2, 0
- Nicotinic acid synthesis from TRP: 2, 0
- Phospholipid Metabolism: 2, 0
- Pyridoxine (vitamin B6) metabolism: 2, 0
- Starch and sucrose metabolism: 2, 0
- Transport, Mitochondrial: 2, 0
- Alternate Carbon Metabolism: 1, 0
- Aminosugars metabolism: 1, 0
- Arginine and Proline Metabolism: 1, 0
- Asparagine metabolism: 1, 0
- BI: 1, 0
- Glycerolipid Metabolism: 1, 0
- Glycine, serine and threonine metabolism: 1, 0
- Methane metabolism: 1, 0
- Methionine Metabolism: 1, 0
- Mitochondrial type II fatty acid synthase: 1, 0
- Other Amino Acid Metabolism: 1, 0
- Purine and Pyrimidine Biosynthesis: 1, 0
- Tyrosine, Tryptophan, and Phenylalanine Metabolism: 1, 0
- Xylose Metabolism: 1, 0
- Pantothenate and CoA biosynthesis: 1, 0

Biomass reaction Biomass production, carbon limited: 0.003587 dAMP + 0.002432 dGMP + 0.051 AMP + 0.051 GMP + 0.003587 dTMP + 59.276 ATP + 0.028 L-tryptophan + 0.023371 alpha,alpha-trehalose + 0.32518 glycine + 0.35734 L-alanine + 0.04288 L-cysteine + 0.25371 L-serine + 0.17152 L-aspartate + 0.17152 L-asparagine + 0.19653 L-threonine + 0.268 L-glutamine + 0.25728 L-valine + 0.050027 L-methionine + 0.12864 L-proline + 0.268 L-glutamate + 0.17152 L-isoleucine + 0.25014 L-leucine + 0.23942 L-lysine + 0.13579 L-arginine + 0.075041 L-histidine + 0.11435 L-phenylalanine + 0.096481 L-tyrosine + 0.067 UMP + 0.002432 dCMP + 0.05 CMP + 0.02 sulfate + 1.1358 1,3-beta-D-glucan + 0.51852 glycogen + 0.82099 mannan + lipids => 59.276 ADP + 59.305 phosphate + biomass

Biomass reaction Model-specific reaction, used to group lipid formation for biomass production (carbon limited): 1.5e-05 zymosterol + 0.000125 ergosta-5,7,22,24(28)-tetraen-3beta-ol + 0.005603 ergosterol + 9.6e-05 episterol + 0.000114 fecosterol + 5.6e-05 4,4-dimethylzymosterol + 3.2e-05 lanosterol + 0.002884 phosphatidylcholines + 0.001531 1-phosphatidyl-1D-myo-inositols + 0.000812 ergosterol-ester + 0.000781 triglycerides + 0.000697 phosphatidylethanolamines + 0.000373 phosphatidylserine + 0.000206 acyl acids + 6.6e-05 inositol-mannose-P-inositol-P-D-ceramide + 0.000351 inositol-mannose-P-inositol-P-P-ceramide => lipids